Pseudomonas aeruginosa PA14 (Biobuilder-ai/coculture_Bmeg_Paer): Reactions with no subsystem
Organism: Pseudomonas aeruginosa UCBPP-PA14
64 reactions and 86 genes.

- AMP + ATP => 2 ADP in the cytosol. ADK1irr (EC 2.7.4.3), encoded by PA14_16700.
- 2,3-diketo-5-methylthio-1-phosphopentane + H2O + O2 => 2-keto-4-methylthiobutyrate + Formate + Phosphate + 2 H+ in the cytosol. DKMPPD2_PA (EC 3.1.3.77, 1.13.11.54, 1.13.11.53), encoded by PA14_42720 and PA14_42730.
- Formate + NAD+ <=> CO2 + NADH in the cytosol. FDHr (EC 1.2.1.2), encoded by PA14_63605 and PA14_63580 and PA14_63570 and PA14_63550.
- ATP + Formate + H+ => DATP + H2O + CO2 in the cytosol. RNTR1_for (EC 1.17.4.2), encoded by PA14_39690.
- 0.0127329 DATP + 0.0250501 DCTP + 0.0250501 DGTP + 0.0127329 DTTP + 0.161116 CTP + 0.161058 GTP + 0.0818728 UTP + 0.511459 L-Alanine + 0.334718 L-Arginine + 0.116304 L-Asparagine + 0.23376 L-Aspartate + 0.0442179 L-Cysteine + 0.266984 L-Glutamine + 0.188682 L-Glutamate + 0.367824 Glycine + 0.095543 L-Histidine + 0.183382 L-Isoleucine + 0.54511 L-Leucine + 0.12681 L-Lysine + 0.0904991 L-Methionine + 0.155476 L-Phenylalanine + 0.22318 L-Proline + 0.243866 L-Serine + 0.185158 L-Threonine + 0.0656049 L-Tryptophan + 0.111113 L-Tyrosine + 0.300757 L-Valine + 0.181524 Glycogen + 0.0440332 Phosphatidylethanolamine (dihexadecanoyl, n-C16:0) + 0.00190522 Phosphatidylethanolamine (dioctadecanoyl, n-C18:0) + 0.0186792 Phosphatidylethanolamine (dihexadec-9enoyl, n-C16:1) + 0.0627923 Phosphatidylethanolamine (dioctadec-11-enoyl, n-C18:1) + 0.00125238 pe170cyc + 0.00278455 pe190cyc + 0.011562 Phosphatidylglycerol (dihexadecanoyl, n-C16:0) + 0.000388243 Phosphatidylglycerol (dioctadecanoyl, n-C18:0) + 0.00349713 Phosphatidylglycerol (dihexadec-9-enoyl, n-C16:1) + 0.0106414 Phosphatidylglycerol (dioctadec-11-enoyl, n-C18:1) + 0.000729427 pg170cyc + 0.00145885 pg190cyc + 0.00723622 Cardiolipin (tetrahexadecanoyl, n-C16:0) + 0.000348176 Cardiolipin (tetraoctadecanoyl, n-C18:0) + 0.00383481 Cardiolipin (tetrahexadec-9-enoyl, n-C16:1) + 0.0109469 Cardiolipin (tetraoctadec-11-enoyl, n-C18:1) + 0.000494264 clpn170cyc + 0.000900876 clpn190cyc + 0.0629017 Peptidoglycan polymer (n subunits) (Pseudomonas aeruginosa) + 0.0218083 Pseudomonas aeruginosa LPS core + KDO2-lipidA + 0.0760532 Putrescine + 0.000262925 Ubiquinol-9 + 0.000262925 5,10-Methylenetetrahydrofolate + 0.000197197 CoA + 0.000262925 Thiamine diphosphate + 0.000262925 [2Fe-2S] iron-sulfur cluster + 70.4959 ATP + 66.0235 H2O => 70.4139 H+ + 0.561556 Diphosphate + 70.4139 ADP + 70.4139 Phosphate in the cytosol. Changed stoichiometry from original (RNA, Glycogen, Formula Wts), scaled, no gene assigned.
- 0.0127329 DATP + 0.0250501 DCTP + 0.0250501 DGTP + 0.0127329 DTTP + 0.161116 CTP + 0.161058 GTP + 0.0818728 UTP + 0.511459 L-Alanine + 0.334718 L-Arginine + 0.116304 L-Asparagine + 0.23376 L-Aspartate + 0.0442179 L-Cysteine + 0.266984 L-Glutamine + 0.188682 L-Glutamate + 0.367824 Glycine + 0.095543 L-Histidine + 0.183382 L-Isoleucine + 0.54511 L-Leucine + 0.12681 L-Lysine + 0.0904991 L-Methionine + 0.155476 L-Phenylalanine + 0.22318 L-Proline + 0.243866 L-Serine + 0.185158 L-Threonine + 0.0656049 L-Tryptophan + 0.111113 L-Tyrosine + 0.300757 L-Valine + 0.181524 Glycogen + 0.044065 Phosphatidylethanolamine (dihexadecanoyl, n-C16:0) + 0.0019066 Phosphatidylethanolamine (dioctadecanoyl, n-C18:0) + 0.0186926 Phosphatidylethanolamine (dihexadec-9enoyl, n-C16:1) + 0.0628377 Phosphatidylethanolamine (dioctadec-11-enoyl, n-C18:1) + 0.00125329 pe170cyc + 0.00278656 pe190cyc + 0.0115703 Phosphatidylglycerol (dihexadecanoyl, n-C16:0) + 0.000388524 Phosphatidylglycerol (dioctadecanoyl, n-C18:0) + 0.00349966 Phosphatidylglycerol (dihexadec-9-enoyl, n-C16:1) + 0.0106491 Phosphatidylglycerol (dioctadec-11-enoyl, n-C18:1) + 0.000729953 pg170cyc + 0.00145991 pg190cyc + 0.00724145 Cardiolipin (tetrahexadecanoyl, n-C16:0) + 0.000348428 Cardiolipin (tetraoctadecanoyl, n-C18:0) + 0.00383758 Cardiolipin (tetrahexadec-9-enoyl, n-C16:1) + 0.0109548 Cardiolipin (tetraoctadec-11-enoyl, n-C18:1) + 0.000494621 clpn170cyc + 0.000901526 clpn190cyc + 0.0629017 Peptidoglycan polymer (n subunits) (Pseudomonas aeruginosa) + 0.0218083 Pseudomonas aeruginosa LPS core + KDO2-lipidA + 0.0760532 Putrescine + 0.000262925 Ubiquinol-9 + 0.000262925 5,10-Methylenetetrahydrofolate + 0.000197197 CoA + 0.000262925 [2Fe-2S] iron-sulfur cluster + 70.4959 ATP + 66.0235 H2O => 70.4139 H+ + 0.561556 Diphosphate + 70.4139 ADP + 70.4139 Phosphate in the cytosol. Changed stoichiometry from original (RNA, Glycogen, Formula Wts), scaled, no gene assigned.
- GTP + Formate + H+ => DGTP + H2O + CO2 in the cytosol. RNTR2_for (EC 1.17.4.2), encoded by PA14_39690.
- CTP + Formate + H+ => DCTP + H2O + CO2 in the cytosol. RNTR3_for (EC 1.17.4.2), encoded by PA14_39690.
- UTP + Formate + H+ => DUTP + H2O + CO2 in the cytosol. RNTR4_for (EC 1.17.4.2), encoded by PA14_39690.
- Dihydroxyacetone phosphate + H+ + NADPH => Glycerol 3-phosphate + NADP+ in the cytosol. G3PD2i (EC 1.1.1.94), encoded by PA14_43640.
- D-Glucose 6-phosphate + NADP+ => 6-phospho-D-glucono-1,5-lactone + H+ + NADPH in the cytosol. G6PDH2rirr (EC 1.1.1.49, 1.1.1.363), encoded by PA14_23070 or PA14_71800.
- L-Glutamate + H2O + NADP+ => 2-Oxoglutarate + H+ + NADPH + Ammonium in the cytosol. GLUDyirr (EC 1.4.1.4), encoded by PA14_60710.
- 3-Phosphohydroxypyruvate + L-Glutamate <=> 2-Oxoglutarate + O-Phospho-L-serine in the cytosol. PSERTr (EC 2.6.1.52), encoded by PA14_23270.
- pyocyanin + 2-Oxoglutarate + CoA + H+ => reduced pyocyanin + CO2 + Succinyl-CoA in the cytosol. AKGDHPYO (EC 1.8.1.4, 1.2.4.2, 2.3.1.61), encoded by PA14_63850 and PA14_44010 and PA14_44000.
- ATP + CoA + Succinate <=> ADP + Phosphate + Succinyl-CoA in the cytosol. SUCOASr (EC 6.2.1.5), encoded by PA14_43950 and PA14_43940.
- Succinyl-CoA + Oxalate <=> Succinate + Oxalyl-CoA in the cytosol. OXACT, no gene assigned.
- Glyoxylate + CoA + NADP+ <=> Oxalyl-CoA + NADPH + H+ in the cytosol. AGODH, no gene assigned.
- phenazine-1-carboxylic acid + 2-Oxoglutarate + CoA + H+ => reduced phenazine-1-carboxylic acid + CO2 + Succinyl-CoA in the cytosol. AKGDHPCA (EC 1.8.1.4, 1.2.4.2, 2.3.1.61), encoded by PA14_63850 and PA14_44010 and PA14_44000.
- Glutaredoxin (oxidized) + 2 Reduced glutathione => Glutaredoxin (reduced) + Oxidized glutathione in the cytosol. Glutaredoxin reductase (EC 1.8.4.2), encoded by PA14_67740.
- H2O + L-Leucine + NAD+ => 4-Methyl-2-oxopentanoate + H+ + NADH + Ammonium in the cytosol. LLEUDrirr (EC 1.4.1.9), encoded by PA14_19870.
- ATP + Propionate (n-C3:0) => ADP + Propanoyl phosphate in the cytosol. PPAKrirr (EC 2.7.2.15, 2.7.2.1), encoded by PA14_53470.
- H2O + Phosphonate => H2 + Phosphate in the periplasm. Phosphonate hydrogenase (periplasm) (EC 3.1.3.1), encoded by PA14_21410.
- ATP + Alpha-D-Ribose 5-phosphate => AMP + H+ + 5-Phospho-alpha-D-ribose 1-diphosphate in the cytosol. PRPPSirr (EC 2.7.6.1), encoded by PA14_61770.
- Lipid A Disaccharide + ATP <=> Pseudomonas aeruginosa Lipid A precursor + ADP + H+ in the cytosol. TDSK_PA (EC 2.7.1.130), encoded by PA14_25510.
- Adenosyl cobinamide + ATP + H+ => Adenosyl-cobinamide phosphate + ADP in the cytosol. COBK1 (EC 2.7.7.62, 2.7.1.156), encoded by PA14_47680.
- Adenosyl cobinamide + GTP + H+ => Adenosyl-cobinamide phosphate + GDP in the cytosol. COBK2 (EC 2.7.7.62, 2.7.1.156), encoded by PA14_47680.
- H+ + Malonate => CO2 + Acetate in the cytosol. malonate decarboxylase (EC 2.3.1.187, 4.1.1.87), encoded by PA14_02550 and PA14_02570 and PA14_02580 and PA14_02590.
- 2-Hydroxy-3-oxopropanoate + H+ + NADH => (R)-Glycerate + NAD+ in the cytosol. TRSARrirr (EC 1.1.1.60), encoded by PA14_45020.
- H2O + NAD+ + L-Valine => 3-Methyl-2-oxobutanoate + H+ + NADH + Ammonium in the cytosol. VALDHrirr (EC 1.4.1.9), encoded by PA14_19870.
- H2O + O2 + Sarcosine => Methanamine + Hydrogen peroxide + Glyoxylate in the cytosol. sarcosine:oxygen oxidoreductase (deaminating) (EC 1.4.3.19, 2.1.1.61, 1.1.5.3, 1.4.3.-, 1.4.99.6, 1.4.99.5), encoded by PA14_51040 or PA14_45170 or PA14_39720 or PA14_14010 or PA14_60270 or PA14_44260 or PA14_19770 or PA14_67970 or PA14_28180 or PA14_06960 or PA14_47850 or PA14_44210 or PA14_19400 or PA14_70100 or PA14_36310.
- FADH2 + Ubiquinone-9 => FAD + Ubiquinol-9 in the cytosol. SUCD4i_q9 (EC 1.5.5.1), encoded by PA14_25880 and PA14_25860 and PA14_25840.
- (2S,3S)-Butane-2,3-diol + NAD+ <=> S Acetoin + H+ + NADH in the cytosol. BTDD_SS (EC 1.1.1.76, 1.1.1.304, 1.1.1.-), encoded by PA14_10280.
- Meso-2,3-Butanediol + NAD+ <=> S Acetoin + H+ + NADH in the cytosol. BTDD_meso (EC 1.1.1.303, 1.1.1.4, 1.1.1.-), encoded by PA14_10230 or PA14_10900.
- S Acetoin + CoA + NAD+ => Acetaldehyde + Acetyl-CoA + H+ + NADH in the cytosol. Acetoin dehydrogenase (S-form), encoded by PA14_10260 and PA14_10250 and PA14_10240 and PA14_10270.
- Acetyl-CoA + 3 dehydrocarnitine <=> Acetoacetate + Glycine betaine coenzyme A in the cytosol. BKACEr, encoded by PA14_71150.
- trans-2,3-dihydro-3-hydroxyanthranilic acid => (1R,6S)-6-Amino-5-oxocyclohex-2-ene-1-carboxylate in the cytosol. PHZF (EC 5.3.3.17), encoded by PA14_09420 or PA14_39890.
- 2 (1R,6S)-6-Amino-5-oxocyclohex-2-ene-1-carboxylate => 2 H2O + (1R,6R)-1,4,5,5a,6,9-Hexahydrophenazine-1,6-dicarboxylate in the cytosol. PHZAB, encoded by (PA14_09470 and PA14_09480) or (PA14_39960 and PA14_39970).
- (1R,6R)-1,4,5,5a,6,9-Hexahydrophenazine-1,6-dicarboxylate + 3 O2 => CO2 + 3 Hydrogen peroxide + phenazine-1-carboxylic acid in the cytosol. PHZGPCA (EC 1.4.3.5), encoded by PA14_09410 or PA14_39880.
- phenazine-1-carboxylic acid + Pyruvate + CoA + H+ => reduced phenazine-1-carboxylic acid + CO2 + Acetyl-CoA in the cytosol. PDHPCA (EC 1.8.1.4, 2.3.1.12, 1.2.4.1), encoded by PA14_66290 and PA14_66310 and PA14_63850 and PA14_19900 and PA14_19910.
- Glycine + O2 => Dehydroglycine + Hydrogen peroxide + H+ in the cytosol. GLYCOX2_PA (EC 1.4.3.19), encoded by PA14_60270.
- ATP + Dehydroglycine + 1-deoxy-D-xylulose 5-phosphate + 3 H+ + IscS with bound sulfur + NADPH => AMP + 2-[(2R,5Z)-2-Carboxy-4-methylthiazol-5(2H)-ylidene]ethyl phosphate + 2 H2O + IscS sulfur acceptor protein + NADP+ + Diphosphate in the cytosol. THZPSN3_PA (EC 2.8.1.10), encoded by PA14_67580 and PA14_04980.
- 2-[(2R,5Z)-2-Carboxy-4-methylthiazol-5(2H)-ylidene]ethyl phosphate => 2-(2-Carboxy-4-methylthiazol-5-yl)ethyl phosphate in the cytosol. TENI, no gene assigned.
- 2-Methyl-4-amino-5-hydroxymethylpyrimidine diphosphate + 2-(2-Carboxy-4-methylthiazol-5-yl)ethyl phosphate => CO2 + Diphosphate + Thiamin monophosphate + H+ in the cytosol. TMPPP_PA (EC 2.5.1.3), encoded by PA14_12400.
- Dehydroglycine + H2O + H+ => Glyoxylate + Ammonium in the cytosol. GLYCOX1_PA (EC 1.4.3.19), encoded by PA14_60270.
- (2S,3S)-Butane-2,3-diol + 2 Ferricytochrome c => S Acetoin + 2 Ferrocytochrome c in the cytosol. BTDD_SS_cyt (EC 1.1.2.8), encoded by PA14_38860.
- Methanol + Hydrogen peroxide => Formaldehyde + 2 H2O in the cytosol. ALCD1_ros (EC 1.11.1.6), encoded by PA14_09150 or PA14_36810 or PA14_61040.
- Glycine betaine + FAD + H2O <=> N,N-Dimethylglycine + Formaldehyde + FADH2 in the cytosol. GLBOX, encoded by PA14_71410 and PA14_71420.
- n-Dodecane + 2 Rubredoxin reduced + O2 + 2 H+ => 1-Dodecanol + 2 Rubredoxin oxidized + H2O in the cytosol. ALKOXDODEC (EC 1.18.1.1, 1.14.15.3), encoded by (PA14_44700 or PA14_30810) and (PA14_70630 or PA14_70640).
- n-Tetradecane + 2 Rubredoxin reduced + O2 + 2 H+ => 1-Tetradecanol + 2 Rubredoxin oxidized + H2O in the cytosol. ALKOXTETDEC (EC 1.18.1.1, 1.14.15.3), encoded by (PA14_44700 or PA14_30810) and (PA14_70630 or PA14_70640).
- n-Hexadecane + 2 Rubredoxin reduced + O2 + 2 H+ => 1-Hexadecanol + 2 Rubredoxin oxidized + H2O in the cytosol. ALKOXHEXDEC (EC 1.18.1.1, 1.14.15.3), encoded by (PA14_44700 or PA14_30810) and (PA14_70630 or PA14_70640).
- NAD+ + 2 Rubredoxin reduced + H+ => NADH + 2 Rubredoxin oxidized in the cytosol. RDXRx (EC 1.18.1.1), encoded by (PA14_70620 and PA14_70630) or (PA14_70620 and PA14_70640).
- NADP+ + 2 Rubredoxin reduced + H+ => NADPH + 2 Rubredoxin oxidized in the cytosol. RDXRy (EC 1.18.1.1), encoded by (PA14_70620 and PA14_70630) or (PA14_70620 and PA14_70640).
- NADPH + 2 Nitric oxide + H+ => H2O + Nitrous oxide + NADP+ in the cytosol. NODOx2 (EC 1.14.12.17), encoded by PA14_29640.
- NADH + 2 Nitric oxide + H+ => H2O + Nitrous oxide + NAD+ in the cytosol. NODOy2 (EC 1.14.12.17), encoded by PA14_29640.
- 2-nonaprenyl-3-methyl-6-methoxy-1,4-benzoquinol + Prephenate + NAD+ => 3-Demethylubiquinol-9 + Phenylpyruvate + CO2 + NADH in the cytosol. rxn12880_pphn, encoded by PA14_13290 and PA14_13300.
- 2-nonaprenylphenol + Prephenate + NAD+ => 2-nonaprenyl-6-hydroxyphenol + Phenylpyruvate + CO2 + NADH in the cytosol. 2-octaprenylphenol hydroxylase, encoded by PA14_13290 and PA14_13300.
- 2-nonaprenyl-6-methoxyphenol + NAD+ + Prephenate => 2-nonaprenyl-6-methoxy-1,4-benzoquinol + CO2 + NADH + Phenylpyruvate in the cytosol. 2-octaprenyl-6-methoxyphenol hydroxylase, encoded by PA14_13290 and PA14_13300.
- 2 O2 + Ubiquinol-9 => 2 H+ + 2 Superoxide anion + Ubiquinone-9 in the cytosol. QMO2_q9, encoded by PA14_18180.
- pyocyanin + Pyruvate + CoA + H+ => reduced pyocyanin + CO2 + Acetyl-CoA in the cytosol. PDHPYO (EC 1.8.1.4, 2.3.1.12, 1.2.4.1), encoded by PA14_66290 and PA14_66310 and PA14_63850 and PA14_19900 and PA14_19910.
- NADH + pyocyanin + H+ => NAD+ + reduced pyocyanin in the cytosol. NADHPYO, no gene assigned.
- beta-hydroxydecanoyl-beta-hydroxydecanoyl-S-CoA + H2O <=> 3-hydroxydecanoyl-3-hydroxydecanoate + CoA + H+ in the cytosol. unknown enzyme, no gene assigned.
- H+ + NADPH + pyocyanin => NADP+ + reduced pyocyanin in the cytosol. NADPHPYO, no gene assigned.
- 0.935 O2 + reduced pyocyanin => 0.58 H+ + 0.71 H2O + 0.58 O2- + pyocyanin in the extracellular space. PYOO2exNET, no gene assigned.
- 2 O2- + 2 H+ => O2 + H2O2 in the extracellular space. SPODMex, no gene assigned.

Genes: PA14_16700, PA14_42720, PA14_42730, PA14_43640, PA14_23070, PA14_71800, PA14_60710, PA14_67740, PA14_19870, PA14_53470, PA14_21410, PA14_61770, PA14_25510, PA14_12400, PA14_47680, PA14_02550, PA14_02570, PA14_02580, PA14_02590, PA14_23270, PA14_43950, PA14_43940, PA14_67580, PA14_04980, PA14_45020, PA14_63605, PA14_63580, PA14_63570, PA14_63550, PA14_51040, PA14_45170, PA14_39720, PA14_14010, PA14_60270, PA14_44260, PA14_19770, PA14_67970, PA14_28180, PA14_06960, PA14_47850, PA14_44210, PA14_19400, PA14_70100, PA14_36310, PA14_25880, PA14_25860, PA14_25840, PA14_39690, PA14_10280, PA14_10230, PA14_10900, PA14_09420, PA14_39890, PA14_09470, PA14_09480, PA14_39960, PA14_39970, PA14_09410, PA14_39880, PA14_38860, PA14_09150, PA14_36810, PA14_61040, PA14_44700, PA14_30810, PA14_70630, PA14_70640, PA14_70620, PA14_71150, PA14_71410, PA14_71420, PA14_29640, PA14_13290, PA14_13300, PA14_18180, PA14_63850, PA14_44010, PA14_44000, PA14_66290, PA14_66310, PA14_19900, PA14_19910, PA14_10260, PA14_10250, PA14_10240, PA14_10270